tRNA Charging in an organism or community that the file does not name
Subsystem of 142 (SBRG/bigg_models), a genome-scale metabolic model of an organism or community that the file does not name. It holds 22 reactions and 24 genes.

reaction | equation | compartment | EC | gene rule | PMID
Alanyl-tRNA synthetase | L-Alanine + tRNA(Ala) + ATP -> Diphosphate + AMP + L-Alanyl-tRNA(Ala) | cytosol | 6.1.1.7 | EcolC_1015 | -
Arginyl-tRNA synthetase | ATP + L-Arginine + tRNA(Arg) -> Diphosphate + L-Arginyl-tRNA(Arg) + AMP | cytosol | 6.1.1.19 | EcolC_1756 | -
Asparaginyl-tRNA synthetase | ATP + tRNA(Asn) + L-Asparagine -> Diphosphate + AMP + L-Asparaginyl-tRNA(Asn) | cytosol | 6.1.1.22 | EcolC_2666 | -
Aspartyl-tRNA synthetase | L-Aspartate + ATP + tRNA(Asp) -> Diphosphate + L-Aspartyl-tRNA(Asp) + AMP | cytosol | 6.1.1.12, 6.1.1.23 | EcolC_1766 | -
Cysteinyl-tRNA synthetase | ATP + tRNA(Cys) + L-Cysteine -> Diphosphate + AMP + L-Cysteinyl-tRNA(Cys) | cytosol | 6.1.1.15, 6.1.1.16 | EcolC_3096 | -
Glutaminyl-tRNA synthetase | ATP + L-Glutamine + tRNA(Gln) -> Diphosphate + L-Glutaminyl-tRNA(Gln) + AMP | cytosol | 6.1.1.18 | EcolC_2976 | -
Glycyl-tRNA synthetase | ATP + tRNA(Gly) + Glycine -> Diphosphate + AMP + Glycyl-tRNA(Gly) | cytosol | 6.1.1.14 | EcolC_0156 and EcolC_0155 | -
Histidyl-tRNA synthetase | L-Histidine + ATP + tRNA(His) -> Diphosphate + AMP + L-Histidyl-tRNA(His) | cytosol | 6.1.1.21 | EcolC_1163 | -
Isoleucyl-tRNA synthetase | tRNA(Ile) + ATP + L-Isoleucine -> Diphosphate + AMP + L-Isoleucyl-tRNA(Ile) | cytosol | 6.1.1.5 | EcolC_3629 | -
Leucyl-tRNA synthetase | tRNA(Leu) + ATP + L-Leucine -> Diphosphate + L-Leucyl-tRNA(Leu) + AMP | cytosol | 6.1.1.4 | EcolC_3003 | -
Lysyl-tRNA synthetase | ATP + tRNA(Lys) + L-Lysine -> Diphosphate + L-Lysine-tRNA (Lys) + AMP | cytosol | 6.1.1.6 | EcolC_3898 or EcolC_0819 | -
Methionyl-tRNA synthetase | tRNA(Met) + ATP + L-Methionine -> Diphosphate + L-Methionyl-tRNA (Met) + AMP | cytosol | 6.1.1.10 | EcolC_1533 | -
Methionyl-tRNA formyltransferase | 10-Formyltetrahydrofolate + L-Methionyl-tRNA (Met) -> H+ + N-Formylmethionyl-tRNA + 5,6,7,8-Tetrahydrofolate | cytosol | 2.1.2.9 | EcolC_0426 | -
Phenylalanyl-tRNA synthetase | L-Phenylalanine + ATP + tRNA(Phe) -> Diphosphate + AMP + L-Phenylalanyl-tRNA(Phe) | cytosol | 6.1.1.20 | EcolC_1918 and EcolC_1917 | -
Prolyl-tRNA synthetase | ATP + tRNA(Pro) + L-Proline -> Diphosphate + L-Prolyl-tRNA(Pro) + AMP | cytosol | 6.1.1.15 | EcolC_3465 | -
Seryl-tRNA synthetase | L-Serine + ATP + tRNA(Ser) -> Diphosphate + AMP + L-Seryl-tRNA(Ser) | cytosol | 6.1.1.11 | EcolC_2703 | -
Seryl-tRNA synthetase (selenocystein) | ATP + L-Serine + tRNA(SeCys) -> Diphosphate + L-Seryl-tRNA(Sec) + AMP | cytosol | 6.1.1.11 | EcolC_2703 | -
Selenocysteine synthase | L-Seryl-tRNA(Sec) + Selenophosphate -> Phosphate + H+ + L-Selenocysteinyl-tRNA(Sec) | cytosol | 2.9.1.1 | EcolC_0122 | -
Threonyl-tRNA synthetase | ATP + L-Threonine + tRNA(Thr) -> L-Threonyl-tRNA(Thr) + Diphosphate + AMP | cytosol | 6.1.1.3 | EcolC_1913 | -
Tryptophanyl-tRNA synthetase | tRNA(Trp) + ATP + L-Tryptophan -> Diphosphate + L-Tryptophanyl-tRNA(Trp) + AMP | cytosol | 6.1.1.2 | EcolC_0329 | -
Tyrosyl-tRNA synthetase | tRNA(Tyr) + L-Tyrosine + ATP -> Diphosphate + L-Tyrosyl-tRNA(Tyr) + AMP | cytosol | 6.1.1.1 | EcolC_1992 | -
Valyl-tRNA synthetase | tRNA(Val) + ATP + L-Valine -> Diphosphate + AMP + L-Valyl-tRNA(Val) | cytosol | 6.1.1.9 | EcolC_3754 | -

Genes: EcolC_1015, EcolC_1756, EcolC_2666, EcolC_1766, EcolC_3096, EcolC_0426, EcolC_2976, EcolC_0156, EcolC_0155, EcolC_1163, EcolC_3629, EcolC_3003, EcolC_3898, EcolC_0819, EcolC_1533, EcolC_1918, EcolC_1917, EcolC_3465, EcolC_0122, EcolC_2703, EcolC_1913, EcolC_0329, EcolC_1992, EcolC_3754